Pathway: Carbon metabolism - Fulvitalea axinellae
KEGG pathway fax01200
Organism: Fulvitalea axinellae (Prokaryotes > Bacteria > Bacteroidota > Fulvitalea)
Projected from a reference pathway through KEGG orthologs, so not all of it need apply to this organism.
Class: Pathway map

Carbon metabolism is the most basic aspect of life. This map presents an overall view of central carbon metabolism, where the number of carbons is shown for each compound denoted by a circle, excluding a cofactor (CoA, CoM, THF, or THMPT) that is replaced by an asterisk. The map contains carbon utilization pathways of glycolysis (map00010), pentose phosphate pathway (map00030), and citrate cycle (map00020), and six known carbon fixation pathways (map00710 and map00720) as well as some pathways of methane metabolism (map00680). The six carbon fixation pathways are: (1) reductive pentose phosphate cycle (Calvin cycle) in plants and cyanobacteria that perform oxygenic photosynthesis, (2) reductive citrate cycle in photosynthetic green sulfur bacteria and some chemolithoautotrophs, (3) 3-hydroxypropionate bi-cycle in photosynthetic green nonsulfur bacteria, two variants of 4-hydroxybutyrate pathways in Crenarchaeota called (4) hydroxypropionate-hydroxybutyrate cycle and (5) dicarboxylate-hydroxybutyrate cycle, and (6) reductive acetyl-CoA pathway in methanogenic bacteria.

Glycolysis (Embden-Meyerhof pathway), glucose => pyruvate (module M00001, complete in this genome):
Step 1: alpha-D-Glucose => alpha-D-Glucose 6-phosphate. ATP + alpha-D-Glucose <=> ADP + alpha-D-Glucose 6-phosphate (R01786, EC 2.7.1.2). Catalysed by glucokinase: FUAX_21900, FUAX_51130.
Step 2: alpha-D-Glucose 6-phosphate <=> D-Fructose 6-phosphate (R13199, EC 5.3.1.9). Catalysed by glucose-6-phosphate isomerase: pgi (FUAX_11010).
Step 3: D-Fructose 6-phosphate => D-Fructose 1,6-bisphosphate. ATP + D-Fructose 6-phosphate <=> ADP + D-Fructose 1,6-bisphosphate (R00756, EC 2.7.1.11). Catalysed by 6-phosphofructokinase 1: pfkA2 (FUAX_11570); ATP-dependent phosphofructokinase / diphosphate-dependent phosphofructokinase: pfp (FUAX_16560).
Step 4: D-Fructose 1,6-bisphosphate <=> Glycerone phosphate + D-Glyceraldehyde 3-phosphate (R01068, EC 4.1.2.13). Catalysed by fructose-bisphosphate aldolase, class II: FUAX_05330, fbaA (FUAX_21950); fructose-bisphosphate aldolase, class I: FUAX_46810.
Step 5: Glycerone phosphate <=> D-Glyceraldehyde 3-phosphate. D-Glyceraldehyde 3-phosphate <=> Glycerone phosphate (R01015, EC 5.3.1.1). Catalysed by triosephosphate isomerase (TIM): tpiA (FUAX_38210).
Step 6: D-Glyceraldehyde 3-phosphate <=> 3-Phospho-D-glyceroyl phosphate. D-Glyceraldehyde 3-phosphate + Orthophosphate + NAD+ <=> 3-Phospho-D-glyceroyl phosphate + NADH + H+ (R01061, EC 1.2.1.12). Catalysed by glyceraldehyde 3-phosphate dehydrogenase (phosphorylating): FUAX_21770.
Step 7: 3-Phospho-D-glyceroyl phosphate <=> 3-Phospho-D-glycerate. ATP + 3-Phospho-D-glycerate <=> ADP + 3-Phospho-D-glyceroyl phosphate (R01512, EC 2.7.2.3). Catalysed by phosphoglycerate kinase: pgk (FUAX_13870).
Step 8: 3-Phospho-D-glycerate <=> 2-Phospho-D-glycerate. 2-Phospho-D-glycerate <=> 3-Phospho-D-glycerate (R01518, EC 5.4.2.11, 5.4.2.12). Catalysed by 2,3-bisphosphoglycerate-dependent phosphoglycerate mutase: gpmA (FUAX_16390); 2,3-bisphosphoglycerate-independent phosphoglycerate mutase: gpmI (FUAX_01370).
Step 9: 2-Phospho-D-glycerate <=> Phosphoenolpyruvate. 2-Phospho-D-glycerate <=> Phosphoenolpyruvate + H2O (R00658, EC 4.2.1.11). Catalysed by enolase 1/2/3: eno_1 (FUAX_33520), eno_2 (FUAX_44150).
Step 10: Phosphoenolpyruvate => Pyruvate. ATP + Pyruvate <=> ADP + Phosphoenolpyruvate (R00200, EC 2.7.1.40). Catalysed by pyruvate kinase: pykA_1 (FUAX_08100), FUAX_15600, pykA_2 (FUAX_31030).

Citrate cycle (TCA cycle, Krebs cycle) (module M00009, complete in this genome):
Step 1: Acetyl-CoA + Oxaloacetate <=> Citrate. Citrate + CoA <=> Acetyl-CoA + H2O + Oxaloacetate (R00351, EC 2.3.3.1, 2.3.3.5). Catalysed by citrate synthase: gltA (FUAX_14660), FUAX_22500.
Step 2: Citrate => Isocitrate. Citrate <=> cis-Aconitate + H2O (R01325, EC 4.2.1.3). Catalysed by aconitate hydratase: FUAX_26860, acnA (FUAX_28970). Then: Isocitrate <=> cis-Aconitate + H2O (R01900, EC 4.2.1.3). Catalysed by aconitate hydratase: FUAX_26860, acnA. Alternatively: Citrate <=> Isocitrate (R01324, EC 4.2.1.3). Catalysed by aconitate hydratase: FUAX_26860, acnA.
Step 3: Isocitrate => 2-Oxoglutarate. Isocitrate + NADP+ <=> Oxalosuccinate + NADPH + H+ (R01899, EC 1.1.1.42). Catalysed by isocitrate dehydrogenase: leuB_1 (FUAX_03770), FUAX_19840. Then: Oxalosuccinate <=> 2-Oxoglutarate + CO2 (R00268, EC 1.1.1.42). Catalysed by isocitrate dehydrogenase: leuB_1, FUAX_19840. Alternatively: Isocitrate + NADP+ <=> 2-Oxoglutarate + CO2 + NADPH + H+ (R00267, EC 1.1.1.42). Catalysed by isocitrate dehydrogenase: leuB_1, FUAX_19840.
Step 4: 2-Oxoglutarate + Enzyme N6-(lipoyl)lysine => [Dihydrolipoyllysine-residue succinyltransferase] S-succinyldihydrolipoyllysine. 2-Oxoglutarate + Thiamin diphosphate <=> 3-Carboxy-1-hydroxypropyl-ThPP + CO2 (R00621, EC 1.2.4.2). Catalysed by 2-oxoglutarate dehydrogenase E1 component: sucA (FUAX_36180). Then: 3-Carboxy-1-hydroxypropyl-ThPP + Enzyme N6-(lipoyl)lysine <=> [Dihydrolipoyllysine-residue succinyltransferase] S-succinyldihydrolipoyllysine + Thiamin diphosphate (R03316, EC 1.2.4.2). Catalysed by 2-oxoglutarate dehydrogenase E1 component: sucA. Alternatively: 2-Oxoglutarate + Enzyme N6-(lipoyl)lysine <=> [Dihydrolipoyllysine-residue succinyltransferase] S-succinyldihydrolipoyllysine + CO2 (R01700, EC 1.2.4.2). Catalysed by 2-oxoglutarate dehydrogenase E1 component: sucA.
Step 5: [Dihydrolipoyllysine-residue succinyltransferase] S-succinyldihydrolipoyllysine => Succinyl-CoA + Enzyme N6-(dihydrolipoyl)lysine. Succinyl-CoA + Enzyme N6-(dihydrolipoyl)lysine <=> CoA + [Dihydrolipoyllysine-residue succinyltransferase] S-succinyldihydrolipoyllysine (R02570, EC 2.3.1.61). Catalysed by 2-oxoglutarate dehydrogenase E2 component (dihydrolipoamide succinyltransferase): sucB (FUAX_36190), bfmBB (FUAX_37080).
Step 6: Enzyme N6-(dihydrolipoyl)lysine => Enzyme N6-(lipoyl)lysine. Enzyme N6-(dihydrolipoyl)lysine + NAD+ <=> Enzyme N6-(lipoyl)lysine + NADH + H+ (R07618, EC 1.8.1.4). Catalysed by dihydrolipoyl dehydrogenase: lpdA2 (FUAX_31170), lpdA1 (FUAX_36210).
Step 7: Succinyl-CoA <=> Succinate. ATP + Succinate + CoA <=> ADP + Orthophosphate + Succinyl-CoA (R00405, EC 6.2.1.5). Catalysed by succinyl-CoA synthetase alpha subunit: sucD (FUAX_26660); succinyl-CoA synthetase beta subunit: sucC (FUAX_21390).
Step 8: Succinate <=> Fumarate. Quinone + Succinate <=> Hydroquinone + Fumarate (R02164, EC 1.3.5.1). Catalysed by succinate dehydrogenase flavoprotein subunit: sdhA (FUAX_13000); succinate dehydrogenase iron-sulfur subunit: sdhB_2 (FUAX_12990); succinate dehydrogenase cytochrome b subunit: sdhC (FUAX_13010).
Step 9: Fumarate <=> (S)-Malate. (S)-Malate <=> Fumarate + H2O (R01082, EC 4.2.1.2). Catalysed by fumarate hydratase, class I: fumA (FUAX_44740); fumarate hydratase, class II: fumC (FUAX_31790).
Step 10: (S)-Malate <=> Oxaloacetate. (S)-Malate + NAD+ <=> Oxaloacetate + NADH + H+ (R00342, EC 1.1.1.37). Catalysed by malate dehydrogenase: mdh (FUAX_36120).

Pentose phosphate pathway, non-oxidative phase, fructose-6P => ribose-5P (module M00007, complete in this genome):
Step 1: D-Fructose 6-phosphate + D-Glyceraldehyde 3-phosphate <=> D-Erythrose 4-phosphate + D-Xylulose 5-phosphate (R01067, EC 2.2.1.1). Catalysed by transketolase: FUAX_17090.
Step 2: D-Erythrose 4-phosphate + D-Fructose 6-phosphate <=> Sedoheptulose 7-phosphate + D-Glyceraldehyde 3-phosphate. Sedoheptulose 7-phosphate + D-Glyceraldehyde 3-phosphate <=> D-Erythrose 4-phosphate + D-Fructose 6-phosphate (R08575, EC 2.2.1.2). Catalysed by transaldolase: tal (FUAX_28190).
Step 3: Sedoheptulose 7-phosphate + D-Glyceraldehyde 3-phosphate <=> D-Ribose 5-phosphate + D-Xylulose 5-phosphate (R01641, EC 2.2.1.1). Catalysed by transketolase: FUAX_17090.
Step 4: D-Xylulose 5-phosphate <=> D-Ribulose 5-phosphate. D-Ribulose 5-phosphate <=> D-Xylulose 5-phosphate (R01529, EC 5.1.3.1). Catalysed by ribulose-phosphate 3-epimerase: rpe (FUAX_16920).
Step 5: D-Ribulose 5-phosphate <=> D-Ribose 5-phosphate. D-Ribose 5-phosphate <=> D-Ribulose 5-phosphate (R01056, EC 5.3.1.6). Catalysed by ribose 5-phosphate isomerase B: rpiB (FUAX_36860).

Methylcitrate cycle (module M00982, complete in this genome):
Step 1: Oxaloacetate + Propanoyl-CoA <=> 2-Methylcitrate. 2-Methylcitrate + CoA <=> Propanoyl-CoA + Oxaloacetate + H2O (R00931, EC 2.3.3.5). Catalysed by 2-methylcitrate synthase: FUAX_22500.
Step 2: 2-Methylcitrate => 2-Methyl-trans-aconitate. Reaction R11263. No gene is listed for this step.
Step 3: 2-Methyl-trans-aconitate => (Z)-But-2-ene-1,2,3-tricarboxylate. Reaction R11264. No gene is listed for this step.
Alternative to steps 2-3: 2-Methylcitrate => (Z)-But-2-ene-1,2,3-tricarboxylate. 2-Methylcitrate <=> (Z)-But-2-ene-1,2,3-tricarboxylate + H2O (R04424, EC 4.2.1.79). Catalysed by 2-methylcitrate dehydratase: FUAX_22520.
Step 4: (Z)-But-2-ene-1,2,3-tricarboxylate <=> (2S,3R)-3-Hydroxybutane-1,2,3-tricarboxylate. (2S,3R)-3-Hydroxybutane-1,2,3-tricarboxylate <=> (Z)-But-2-ene-1,2,3-tricarboxylate + H2O (R04425, EC 4.2.1.99). Catalysed by aconitate hydratase A / 2-methylisocitrate dehydratase: acnA.
Step 5: (2S,3R)-3-Hydroxybutane-1,2,3-tricarboxylate <=> Succinate. (2S,3R)-3-Hydroxybutane-1,2,3-tricarboxylate <=> Pyruvate + Succinate (R00409, EC 4.1.3.30). Catalysed by methylisocitrate lyase: prpB_1 (FUAX_22510).
Step 6: Succinate <=> Fumarate. Reaction R02164 (sdhA, sdhB_2, sdhC), as in step 8 of module M00009.
Step 7: Fumarate <=> (S)-Malate. Reaction R01082 (fumA, fumC), as in step 9 of module M00009.
Step 8: (S)-Malate <=> Oxaloacetate. Reaction R00342 (mdh), as in step 10 of module M00009.

Glycine cleavage system (module M00621, complete in this genome):
Step 1: Glycine + Lipoylprotein <=> [Protein]-S8-aminomethyldihydrolipoyllysine + CO2 (R03425, EC 1.4.4.2). Catalysed by glycine cleavage system P protein (glycine dehydrogenase): gcvP (FUAX_34910).
Step 2: [Protein]-S8-aminomethyldihydrolipoyllysine + Tetrahydrofolate <=> Dihydrolipoylprotein + 5,10-Methylenetetrahydrofolate + Ammonia (R04125, EC 2.1.2.10). Catalysed by glycine cleavage system T protein (aminomethyltransferase): gcvT (FUAX_13270).
Step 3: Dihydrolipoylprotein => Lipoylprotein. Dihydrolipoylprotein + NAD+ <=> Lipoylprotein + NADH + H+ (R03815, EC 1.8.1.4). Catalysed by dihydrolipoyl dehydrogenase: lpdA2, lpdA1.
Step 4: From the substrate of step 2: Glycine + Tetrahydrofolate => Ammonia + 5,10-Methylenetetrahydrofolate. Glycine + Tetrahydrofolate + NAD+ <=> 5,10-Methylenetetrahydrofolate + Ammonia + CO2 + NADH + H+ (R01221, EC 1.4.1.27). Catalysed by glycine cleavage system P protein (glycine dehydrogenase): gcvP; dihydrolipoyl dehydrogenase: lpdA2, lpdA1; glycine cleavage system T protein (aminomethyltransferase): gcvT; glycine cleavage system H protein: gcvH (FUAX_37360).

Cysteine biosynthesis, serine => cysteine (module M00021, complete in this genome):
Step 1: L-Serine => O-Acetyl-L-serine. L-Serine + Acetyl-CoA <=> O-Acetyl-L-serine + CoA (R00586, EC 2.3.1.30). Catalysed by serine O-acetyltransferase: FUAX_36500.
Step 2: O-Acetyl-L-serine + Hydrogen sulfide => L-Cysteine. O-Acetyl-L-serine + Hydrogen sulfide <=> L-Cysteine + Acetate (R00897, EC 2.5.1.47). Catalysed by cysteine synthase: cysK (FUAX_37800).

Phosphate acetyltransferase-acetate kinase pathway, acetyl-CoA => acetate (module M00579, complete in this genome):
Step 1: Acetyl-CoA <=> Acetyl phosphate. Acetyl-CoA + Orthophosphate <=> CoA + Acetyl phosphate (R00230, EC 2.3.1.8). Catalysed by phosphate acetyltransferase: FUAX_23110.
Step 2: Acetyl phosphate <=> Acetate. ATP + Acetate <=> ADP + Acetyl phosphate (R00315, EC 2.7.2.1). Catalysed by acetate kinase: ackA (FUAX_23090).

Reductive pentose phosphate cycle (Calvin cycle) (module M00165, partly present):
Step 1: CO2 + D-Ribulose 1,5-bisphosphate => 3-Phospho-D-glycerate. Reaction R00024. No gene is listed for this step.
Step 2: 3-Phospho-D-glycerate <=> 3-Phospho-D-glyceroyl phosphate. Reaction R01512 (pgk), as in step 7 of module M00001.
Step 3: 3-Phospho-D-glyceroyl phosphate <=> D-Glyceraldehyde 3-phosphate. Reaction R01061 (FUAX_21770), as in step 6 of module M00001.
Step 4: D-Glyceraldehyde 3-phosphate <=> Glycerone phosphate. Reaction R01015 (tpiA), as in step 5 of module M00001.
Step 5: D-Glyceraldehyde 3-phosphate + Glycerone phosphate <=> D-Fructose 1,6-bisphosphate. Reaction R01068 (FUAX_05330, fbaA, FUAX_46810), as in step 4 of module M00001.
Step 6: D-Fructose 1,6-bisphosphate => D-Fructose 6-phosphate. D-Fructose 1,6-bisphosphate + H2O <=> D-Fructose 6-phosphate + Orthophosphate (R00762, EC 3.1.3.11). Catalysed by fructose-1,6-bisphosphatase I: fbp (FUAX_10880).
Step 7: D-Fructose 6-phosphate + D-Glyceraldehyde 3-phosphate <=> D-Erythrose 4-phosphate + D-Xylulose 5-phosphate. Reaction R01067 (FUAX_17090), as in step 1 of module M00007.
Step 8: D-Erythrose 4-phosphate + Glycerone phosphate => Sedoheptulose 1,7-bisphosphate. Sedoheptulose 1,7-bisphosphate <=> Glycerone phosphate + D-Erythrose 4-phosphate (R01829, EC 4.1.2.13). Catalysed by fructose-bisphosphate aldolase, class II: FUAX_05330, fbaA; fructose-bisphosphate aldolase, class I: FUAX_46810.
Step 9: From the product of step 7: D-Erythrose 4-phosphate + D-Fructose 6-phosphate <=> Sedoheptulose 7-phosphate + D-Glyceraldehyde 3-phosphate. Reaction R08575 (tal), as in step 2 of module M00007.
Step 10: From the product of step 8: Sedoheptulose 1,7-bisphosphate => Sedoheptulose 7-phosphate. Reaction R01845. No gene is listed for this step.
Step 11: Sedoheptulose 7-phosphate + D-Glyceraldehyde 3-phosphate <=> D-Ribose 5-phosphate + D-Xylulose 5-phosphate. Reaction R01641 (FUAX_17090), as in step 3 of module M00007.
Step 12: D-Ribose 5-phosphate <=> D-Ribulose 5-phosphate. Reaction R01056 (rpiB), as in step 5 of module M00007.
Step 13: From the product of step 11: D-Xylulose 5-phosphate <=> D-Ribulose 5-phosphate. Reaction R01529 (rpe), as in step 4 of module M00007.
Step 14: D-Ribulose 5-phosphate => D-Ribulose 1,5-bisphosphate. Reaction R01523. No gene is listed for this step.

Semi-phosphorylative Entner-Doudoroff pathway, gluconate => glycerate-3P (module M00308, partly present):
Step 1: D-Gluconic acid => 2-Dehydro-3-deoxy-D-gluconate. Reaction R01538. No gene is listed for this step.
Step 2: 2-Dehydro-3-deoxy-D-gluconate => 2-Dehydro-3-deoxy-6-phospho-D-gluconate. ATP + 2-Dehydro-3-deoxy-D-gluconate <=> ADP + 2-Dehydro-3-deoxy-6-phospho-D-gluconate (R01541, EC 2.7.1.45). Catalysed by 2-dehydro-3-deoxygluconokinase: FUAX_45740.
Step 3: 2-Dehydro-3-deoxy-6-phospho-D-gluconate <=> D-Glyceraldehyde 3-phosphate + Pyruvate (R05605, EC 4.1.2.14). Catalysed by 2-dehydro-3-deoxyphosphogluconate aldolase / (4S)-4-hydroxy-2-oxoglutarate aldolase: FUAX_45720.
Step 4: D-Glyceraldehyde 3-phosphate <=> 3-Phospho-D-glyceroyl phosphate. Reaction R01061 (FUAX_21770), as in step 6 of module M00001.
Step 5: 3-Phospho-D-glyceroyl phosphate <=> 3-Phospho-D-glycerate. Reaction R01512 (pgk), as in step 7 of module M00001.

C4-dicarboxylic acid cycle, phosphoenolpyruvate carboxykinase type (module M00170, partly present):
Step 1: Phosphoenolpyruvate => Oxaloacetate. Orthophosphate + Oxaloacetate <=> H2O + Phosphoenolpyruvate + CO2 (R00345, EC 4.1.1.31). Catalysed by phosphoenolpyruvate carboxylase: ppc (FUAX_27010).
Step 2: Oxaloacetate <=> L-Aspartate. Reaction R00355. No gene is listed for this step.
Step 3: L-Aspartate <=> Oxaloacetate. Reaction R00355. No gene is listed for this step.
Step 4: Oxaloacetate => Phosphoenolpyruvate. ATP + Oxaloacetate <=> ADP + Phosphoenolpyruvate + CO2 (R00341, EC 4.1.1.49). Catalysed by phosphoenolpyruvate carboxykinase (ATP): pckA2 (FUAX_14270).

Propanoyl-CoA metabolism, propanoyl-CoA => succinyl-CoA (module M00741, partly present):
Step 1: Propanoyl-CoA => (S)-Methylmalonyl-CoA. Reaction R01859. No gene is listed for this step.
Step 2: (S)-Methylmalonyl-CoA => (R)-Methylmalonyl-CoA. (R)-Methylmalonyl-CoA <=> (S)-Methylmalonyl-CoA (R02765, EC 5.1.99.1). Catalysed by methylmalonyl-CoA/ethylmalonyl-CoA epimerase: FUAX_16020.
Step 3: (R)-Methylmalonyl-CoA <=> Succinyl-CoA (R00833, EC 5.4.99.2). Catalysed by methylmalonyl-CoA mutase: mcm3 (FUAX_15950), mcm2 (FUAX_15960).

Further reactions:
Acetyl-CoA => Malonyl-CoA. ATP + Acetyl-CoA + HCO3- <=> ADP + Orthophosphate + Malonyl-CoA (R00742, EC 6.4.1.2). Catalysed by acetyl-CoA carboxylase, biotin carboxylase subunit: accC (FUAX_30630); acetyl-CoA carboxylase carboxyl transferase subunit alpha: accA (FUAX_14390); acetyl-CoA carboxylase carboxyl transferase subunit beta: accD (FUAX_11260); acetyl-CoA carboxylase biotin carboxyl carrier protein: accB (FUAX_30620).
3-Hydroxypropionyl-CoA => Propenoyl-CoA. 3-Hydroxypropionyl-CoA <=> Propenoyl-CoA + H2O (R03045, EC 4.2.1.17). Catalysed by 3-hydroxyacyl-CoA dehydrogenase / enoyl-CoA hydratase / 3-hydroxybutyryl-CoA epimerase: fadJ (FUAX_21040).
Crotonoyl-CoA <=> (S)-3-Hydroxybutanoyl-CoA. (S)-3-Hydroxybutanoyl-CoA <=> Crotonoyl-CoA + H2O (R03026, EC 4.2.1.150, 4.2.1.17). Catalysed by short-chain-enoyl-CoA hydratase: crt (FUAX_03780); 3-hydroxyacyl-CoA dehydrogenase / enoyl-CoA hydratase / 3-hydroxybutyryl-CoA epimerase: fadJ.
(S)-3-Hydroxybutanoyl-CoA <=> Acetoacetyl-CoA. (S)-3-Hydroxybutanoyl-CoA + NAD+ <=> Acetoacetyl-CoA + NADH + H+ (R01975, EC 1.1.1.35). Catalysed by 3-hydroxyacyl-CoA dehydrogenase / enoyl-CoA hydratase / 3-hydroxybutyryl-CoA epimerase: fadJ; 3-hydroxyacyl-CoA dehydrogenase: FUAX_36140.
Acetoacetyl-CoA <=> Acetyl-CoA. 2 Acetyl-CoA <=> CoA + Acetoacetyl-CoA (R00238, EC 2.3.1.9). Catalysed by acetyl-CoA C-acetyltransferase: FUAX_13690.
(2S)-Ethylmalonyl-CoA <=> (2R)-Ethylmalonyl-CoA (R09979, EC 5.1.99.1). Catalysed by methylmalonyl-CoA/ethylmalonyl-CoA epimerase: FUAX_16020.
Pyruvate => Oxaloacetate. ATP + Pyruvate + HCO3- <=> ADP + Orthophosphate + Oxaloacetate (R00344, EC 6.4.1.1). Catalysed by pyruvate carboxylase subunit B: FUAX_13740.
Glycine => L-Serine. 5,10-Methylenetetrahydrofolate + Glycine + H2O <=> Tetrahydrofolate + L-Serine (R00945, EC 2.1.2.1). Catalysed by glycine hydroxymethyltransferase: glyA (FUAX_37030).
D-Glucono-1,5-lactone 6-phosphate => 6-Phospho-D-gluconate. D-Glucono-1,5-lactone 6-phosphate + H2O <=> 6-Phospho-D-gluconate (R02035, EC 3.1.1.31). Catalysed by 6-phosphogluconolactonase: pgl (FUAX_49830).
Acetate => Acetyl-CoA. ATP + Acetate + CoA <=> AMP + Diphosphate + Acetyl-CoA (R00235, EC 6.2.1.1). Catalysed by acetyl-CoA synthetase: acsA (FUAX_46490).
Formate + Tetrahydrofolate => 10-Formyltetrahydrofolate. Tetrahydrofolate + Formate + ATP <=> ADP + Orthophosphate + 10-Formyltetrahydrofolate (R00943, EC 6.3.4.3). Catalysed by formate--tetrahydrofolate ligase: fhs (FUAX_25550).
10-Formyltetrahydrofolate => 5,10-Methenyltetrahydrofolate. 5,10-Methenyltetrahydrofolate + H2O <=> 10-Formyltetrahydrofolate + H+ (R01655, EC 3.5.4.9). Catalysed by methylenetetrahydrofolate dehydrogenase (NADP+) / methenyltetrahydrofolate cyclohydrolase: folD (FUAX_16870).
5,10-Methenyltetrahydrofolate => 5,10-Methylenetetrahydrofolate. 5,10-Methylenetetrahydrofolate + NADP+ <=> 5,10-Methenyltetrahydrofolate + NADPH (R01220, EC 1.5.1.5). Catalysed by methylenetetrahydrofolate dehydrogenase (NADP+) / methenyltetrahydrofolate cyclohydrolase: folD.
5,10-Methylenetetrahydrofolate => 5-Methyltetrahydrofolate. 5-Methyltetrahydrofolate + NAD+ <=> 5,10-Methylenetetrahydrofolate + NADH + H+ (R07168, EC 1.5.1.54). Catalysed by methylenetetrahydrofolate reductase (NADH): metF (FUAX_37440).
3-Oxopropanoate => Acetyl-CoA. 3-Oxopropanoate + CoA + NAD+ <=> Acetyl-CoA + CO2 + NADH + H+ (R00705, EC 1.2.1.18, 1.2.1.27). Catalysed by malonate-semialdehyde dehydrogenase (acetylating) / methylmalonate-semialdehyde dehydrogenase: FUAX_05390.
3-Oxopropanoate => Acetyl-CoA. 3-Oxopropanoate + CoA + NADP+ <=> Acetyl-CoA + CO2 + NADPH + H+ (R00706, EC 1.2.1.18). Catalysed by malonate-semialdehyde dehydrogenase (acetylating) / methylmalonate-semialdehyde dehydrogenase: FUAX_05390.
(S)-Malate <=> Pyruvate + CO2. (S)-Malate + NADP+ <=> Pyruvate + CO2 + NADPH + H+ (R00216, EC 1.1.1.40). Catalysed by malate dehydrogenase (oxaloacetate-decarboxylating)(NADP+): FUAX_37390.
3-Phospho-D-glycerate => 3-Phosphonooxypyruvate. 3-Phospho-D-glycerate + NAD+ <=> 3-Phosphonooxypyruvate + NADH + H+ (R01513, EC 1.1.1.95). Catalysed by D-3-phosphoglycerate dehydrogenase / 2-oxoglutarate reductase: FUAX_13620, FUAX_18640, FUAX_20130.
D-Ribose 5-phosphate <=> 5-Phospho-alpha-D-ribose 1-diphosphate. ATP + D-Ribose 5-phosphate <=> AMP + 5-Phospho-alpha-D-ribose 1-diphosphate (R01049, EC 2.7.6.1). Catalysed by ribose-phosphate pyrophosphokinase: nadR (FUAX_00750), prsA (FUAX_26280).
2-Oxoglutarate <=> L-Glutamate. L-Glutamate + NADP+ + H2O <=> 2-Oxoglutarate + Ammonia + NADPH + H+ (R00248, EC 1.4.1.3). Catalysed by glutamate dehydrogenase (NAD(P)+): gdhA (FUAX_04180).
Pyruvate => Acetyl-CoA. Pyruvate + CoA + NAD+ <=> Acetyl-CoA + CO2 + NADH + H+ (R00209, EC 1.2.1.104). Catalysed by pyruvate dehydrogenase E1 component subunit alpha: pdhA (FUAX_01320); pyruvate dehydrogenase E1 component subunit beta: pdhB (FUAX_34850); dihydrolipoyl dehydrogenase: lpdA2, lpdA1; pyruvate dehydrogenase E2 component (dihydrolipoyllysine-residue acetyltransferase): pdhC (FUAX_16510).
(S)-3-Hydroxybutanoyl-CoA <=> Acetoacetyl-CoA. (S)-3-Hydroxybutanoyl-CoA + NADP+ <=> Acetoacetyl-CoA + NADPH + H+ (R01976, EC 1.1.1.157). Catalysed by 3-hydroxybutyryl-CoA dehydrogenase: hbd (FUAX_23100), FUAX_27100, FUAX_37760.
2-Oxoglutarate => Succinyl-CoA. 2-Oxoglutarate + CoA + NAD+ <=> Succinyl-CoA + CO2 + NADH + H+ (R08549, EC 1.2.1.105). Catalysed by 2-oxoglutarate dehydrogenase E1 component: sucA; dihydrolipoyl dehydrogenase: lpdA2, lpdA1; 2-oxoglutarate dehydrogenase E2 component (dihydrolipoamide succinyltransferase): sucB, bfmBB.
alpha-D-Glucose 6-phosphate <=> beta-D-Fructose 6-phosphate (R02740, EC 5.3.1.9). Catalysed by glucose-6-phosphate isomerase: pgi.
L-Serine => Ammonia + Pyruvate. L-Serine <=> Pyruvate + Ammonia (R00220, EC 4.3.1.17, 4.3.1.19). Catalysed by L-serine dehydratase: sdhB_1 (FUAX_11610), FUAX_29760; threonine dehydratase: ilvA (FUAX_23200).
Links beta-D-Glucose and D-Glucono-1,5-lactone. beta-D-Glucose + NAD+ <=> D-Glucono-1,5-lactone + NADH + H+ (R01520, EC 1.1.1.47). Catalysed by glucose 1-dehydrogenase: FUAX_47520.
Links beta-D-Glucose and D-Glucono-1,5-lactone. beta-D-Glucose + NADP+ <=> D-Glucono-1,5-lactone + NADPH + H+ (R01521, EC 1.1.1.47). Catalysed by glucose 1-dehydrogenase: FUAX_47520.

Modules complete in this genome:
Cysteine biosynthesis, serine => cysteine (M00021)
Citrate cycle, first carbon oxidation, oxaloacetate => 2-oxoglutarate (M00010)
Citrate cycle, second carbon oxidation, 2-oxoglutarate => oxaloacetate (M00011)
Glycolysis, core module involving three-carbon compounds (M00002)
PRPP biosynthesis, ribose-5P => PRPP (M00005)
Glycolysis (Embden-Meyerhof pathway), glucose => pyruvate (M00001)
Pentose phosphate pathway, non-oxidative phase, fructose-6P => ribose-5P (M00007)
Citrate cycle (TCA cycle, Krebs cycle) (M00009)
Glycine cleavage system (M00621)
Phosphate acetyltransferase-acetate kinase pathway, acetyl-CoA => acetate (M00579)
CAM (Crassulacean acid metabolism), dark (M00168)
Pyruvate oxidation, pyruvate => acetyl-CoA (M00307)
Methylcitrate cycle (M00982)
